SRR9206002.asm1 (Gibbons-Lab/2021_microbiome_course_data): Transport, Outer Membrane Porin
Organism: an organism or community that the file does not name
64 reactions and 5 genes.
The model file names no subsystems; reactions are grouped by the subsystem or pathway that their identifiers have in BiGG, VMH, KEGG or MetaCyc, so a group may be only a fragment of its pathway.

1. N-Acetyl-D-glucosamine transport via diffusion (extracellular to periplasm) (ACGAtex)
   N-Acetyl-D-glucosamine [extracellular space] ⇌ N-Acetyl-D-glucosamine [periplasm]

2. AEP transport via diffusion extracellular to periplasm (AEPtex)
   2-Aminoethylphosphonate [extracellular space] ⇌ 2-Aminoethylphosphonate [periplasm]

3. L-alanine transport via diffusion (extracellular to periplasm) (ALAtex)
   L-Alanine [extracellular space] ⇌ L-Alanine [periplasm]

4. GlcNAc-anhMurNAc transport via diffusion (extracellular to periplasm) (ANHGMtex)
   N-Acetyl-D-glucosamine(anhydrous)N-Acetylmuramic acid [extracellular space] ⇌ N-Acetyl-D-glucosamine(anhydrous)N-Acetylmuramic acid [periplasm]

5. L-arabinose transport via diffusion (extracellular to periplasm) (ARBtex)
   L-Arabinose [extracellular space] ⇌ L-Arabinose [periplasm]

6. L-arginine transport via diffusion (extracellular to periplasm) (ARGtex)
   L-Arginine [extracellular space] ⇌ L-Arginine [periplasm]

7. Cadmium (Cd+2) transport via diffusion (extracellular to periplasm) (CD2tex)
   Cadmium [extracellular space] ⇌ Cadmium [periplasm]

8. Chitobiose transport via diffusion (extracellular to periplasm) (CHTBStex)
   N,N'-diacetylchitobiose [extracellular space] ⇌ N,N'-diacetylchitobiose [periplasm]

9. Chloride (Cl-1) transport via diffusion (extracellular to periplasm) (CLtex)
   Chloride [extracellular space] ⇌ Chloride [periplasm]

10. Chloramphenicol transport via diffusion (extracellular to periplasm) (CMtex)
   Chloramphenicol [extracellular space] ⇌ Chloramphenicol [periplasm]

11. CO2 transport via diffusion (extracellular to periplasm) (CO2tex)
   CO2 [extracellular space] ⇌ CO2 [periplasm]
   Genes: none (spontaneous)

12. Cyanide transport via diffusion (extracellular to periplasm) (CYANtex)
   Hydrogen cyanide [extracellular space] ⇌ Hydrogen cyanide [periplasm]

13. Doxorubicin transport via diffusion (extracellular to periplasm) (DOXRBCNtex)
   Doxorubicin [extracellular space] ⇌ Doxorubicin [periplasm]

14. Deoxyribose transport via diffusion extracellular to periplasm (DRIBtex)
   Deoxyribose [extracellular space] ⇌ Deoxyribose [periplasm]

15. Iron (II) transport via diffusion (extracellular to periplasm) (FE2tex)
   Fe2+ [extracellular space] ⇌ Fe2+ [periplasm]
   Genes: k141_22_51

16. Formamide transport via diffusion extracellular to periplasm (FOAMtex)
   Formamide [extracellular space] ⇌ Formamide [periplasm]

17. D-fructose transport via diffusion (extracellular to periplasm) (FRUtex)
   D-Fructose [extracellular space] ⇌ D-Fructose [periplasm]

18. Fusidic acid transport via diffusion (extracellular to periplasm) (FUSAtex)
   Fusidic acid [extracellular space] ⇌ Fusidic acid [periplasm]

19. Glycero-3-phosphoethanolamine transport via diffusion (extracellular to periplasm) (G3PEtex)
   Sn-Glycero-3-phosphoethanolamine [extracellular space] ⇌ Sn-Glycero-3-phosphoethanolamine [periplasm]

20. L-glutamine transport via diffusion (extracellular to periplasm) (GLNtex)
   L-Glutamine [extracellular space] ⇌ L-Glutamine [periplasm]

21. L-glutamate transport via diffusion (extracellular to periplasm) (GLUtex)
   L-Glutamate [extracellular space] ⇌ L-Glutamate [periplasm]

22. Glycine betaine transport via diffusion (extracellular to periplasm) (GLYBtex)
   Glycine betaine [extracellular space] ⇌ Glycine betaine [periplasm]

23. Hydrogen peroxide transport via diffusion (external) (H2O2tex)
   Hydrogen peroxide [extracellular space] ⇌ Hydrogen peroxide [periplasm]
   Genes: none (spontaneous)

24. H2O transport via diffusion (extracellular to periplasm) (H2Otex)
   H2O [extracellular space] ⇌ H2O [periplasm]
   Genes: k141_16_106 (can also be spontaneous)

25. H2s transport via diffusion (extracellular to periplasm) (H2Stex)
   Hydrogen sulfide [extracellular space] ⇌ Hydrogen sulfide [periplasm]

26. Hydrogen transport via diffusion (extracellular to periplasm) (H2tex)
   Hydrogen [extracellular space] ⇌ Hydrogen [periplasm]
   Genes: k141_15_355 and k141_43_113

27. L-histidine transport via diffusion (extracellular to periplasm) (HIStex)
   L-Histidine [extracellular space] ⇌ L-Histidine [periplasm]

28. Hexanoate transport via diffusion (extracellular to periplasm) (HXAtex)
   Hexanoate (n-C6:0) [extracellular space] ⇌ Hexanoate (n-C6:0) [periplasm]

29. L-isoleucine transport via diffusion (extracellular to periplasm) (ILEtex)
   L-Isoleucine [extracellular space] ⇌ L-Isoleucine [periplasm]

30. Indole transport via diffusion (extracellular to periplasm) (INDOLEtex)
   Indole [extracellular space] ⇌ Indole [periplasm]

31. Inositol transport via diffusion (extracellular to periplasm) (INSTtex)
   Myo-Inositol [extracellular space] ⇌ Myo-Inositol [periplasm]

32. L-alanyl-L-glutamate transport via diffusion (extracellular to periplasm) (LALALGLUtex)
   L-alanine-L-glutamate [extracellular space] ⇌ L-alanine-L-glutamate [periplasm]

33. Lactose transport via diffusion (extracellular to periplasm) (LCTStex)
   Lactose [extracellular space] ⇌ Lactose [periplasm]

34. L-lysine transport via diffusion (extracellular to periplasm) (LYStex)
   L-Lysine [extracellular space] ⇌ L-Lysine [periplasm]

35. D-mannose transport via diffusion (extracellular to periplasm) (MANtex)
   D-Mannose [extracellular space] ⇌ D-Mannose [periplasm]

36. Methanol transport via diffusion (extracellular to periplasm) (MEOHtex)
   Methanol [extracellular space] ⇌ Methanol [periplasm]
   Genes: none (spontaneous)

37. L-methionine transport via diffusion (extracellular to periplasm) (METtex)
   L-Methionine [extracellular space] ⇌ L-Methionine [periplasm]

38. Magnesium (Mg+2) transport via diffusion (extracellular to periplasm) (MG2tex)
   Magnesium [extracellular space] ⇌ Magnesium [periplasm]

39. Manganese (Mn+2) transport via diffusion (extracellular to periplasm) (MNtex)
   Manganese [extracellular space] ⇌ Manganese [periplasm]

40. Methanesulfonate transport via diffusion (extracellular to periplasm) (MSO3tex)
   Methanesulfonate [extracellular space] ⇌ Methanesulfonate [periplasm]

41. Ammonia transport via diffusion (extracellular to periplasm) (NH4tex)
   Ammonium [extracellular space] ⇌ Ammonium [periplasm]
   Genes: none (spontaneous)

42. Nitrite transport via diffusion (extracellular to periplasm) (NO2tex)
   Nitrite [extracellular space] ⇌ Nitrite [periplasm]

43. Nitrate transport via diffusion (extracellular to periplasm) (NO3tex)
   Nitrate [extracellular space] ⇌ Nitrate [periplasm]

44. Oxygen transport via diffusion (extracellular to periplasm) (O2tex)
   O2 [extracellular space] ⇌ O2 [periplasm]
   Genes: none (spontaneous)

45. Ornithine transport via diffusion (extracellular to periplasm) (ORNtex)
   Ornithine [extracellular space] ⇌ Ornithine [periplasm]

46. Phenethylacetaldehyde transport via diffusion (extracellular to periplasm) (PACALDtex)
   Phenylacetaldehyde [extracellular space] ⇌ Phenylacetaldehyde [periplasm]

47. Phenethylamine transport via diffusion (extracellular to periplasm) (PEAMNtex)
   Phenethylamine [extracellular space] ⇌ Phenethylamine [periplasm]

48. Propionate transport via diffusion (PPAtex)
   Propionate (n-C3:0) [extracellular space] ⇌ Propionate (n-C3:0) [periplasm]

49. L-proline transport via diffusion (extracellular to periplasm) (PROtex)
   L-Proline [extracellular space] ⇌ L-Proline [periplasm]

50. Ribose transport via diffusion (extracellular to periplasm) (RIBtex)
   D-Ribose [extracellular space] ⇌ D-Ribose [periplasm]

51. Selenate transport via diffusion (extracellular to periplasm) (SELtex)
   Selenate [extracellular space] ⇌ Selenate [periplasm]

52. L-serine transport via diffusion (extracellular to periplasm) (SERtex)
   L-Serine [extracellular space] ⇌ L-Serine [periplasm]

53. Selenite transport via diffusion (extracellular to periplasm) (SLNTtex)
   Selenite [extracellular space] ⇌ Selenite [periplasm]

54. Sulfate transport via diffusion (extracellular to periplasm) (SO4tex)
   Sulfate [extracellular space] ⇌ Sulfate [periplasm]
   Genes: k141_7_150

55. Sucrose transport transport via diffusion (extracellular to periplasm) (SUCRtex)
   Sucrose [extracellular space] ⇌ Sucrose [periplasm]

56. D-tartrate transport via diffusion (extracellular to periplasm) (TARTRDtex)
   D-tartrate [extracellular space] ⇌ D-tartrate [periplasm]

57. Taurine transport via diffusion (extracellular to periplasm) (TAURtex)
   Taurine [extracellular space] ⇌ Taurine [periplasm]

58. Thiocyanate transport via diffusion (extracellular to periplasm) (TCYNTtex)
   Thiocyanate [extracellular space] ⇌ Thiocyanate [periplasm]

59. Tetrathionate transport via diffusion extracellular to periplasm (TETtex)
   Tetrathionate [extracellular space] ⇌ Tetrathionate [periplasm]

60. L-threonine transport via diffusion (extracellular to periplasm) (THRtex)
   L-Threonine [extracellular space] ⇌ L-Threonine [periplasm]

61. Trehalose transport via diffusion (extracellular to periplasm) (TREtex)
   Trehalose [extracellular space] ⇌ Trehalose [periplasm]

62. Tetracycline transport via diffusion (extracellular to periplasm) (TTRCYCtex)
   Tetracycline [extracellular space] ⇌ Tetracycline [periplasm]

63. L-valine transport via diffusion (extracellular to periplasm) (VALtex)
   L-Valine [extracellular space] ⇌ L-Valine [periplasm]

64. D-xylose transport via diffusion (extracellular to periplasm) (XYLtex)
   D-Xylose [extracellular space] ⇌ D-Xylose [periplasm]